Path2Models BMID000000142156: Terpenoid backbone biosynthesis
Organism: Salmonella paratyphi B (strain ATCC BAA-1250 / SPB7)
16 reactions and 23 genes.
The model assigns no subsystems; reactions are grouped by the KEGG pathway of their KEGG reaction, so a group may be only a fragment of its pathway. Arrows are two-way because the pipeline did not curate directions.

1. Acetyl-CoA:acetyl-CoA C-acetyltransferase (MNXR341_i), EC 2.3.1.16, 2.3.1.9
   CoA + acetoacetyl-CoA(4-) <-> 2 acetyl-CoA(4-)  (intracellular)
   Genes: SPAB_03759
   KEGG R00238

2. 1-Deoxy-D-xylulose-5-phosphate pyruvate-lyase (carboxylating) (MNXR1819_i), EC 2.2.1.7
   H(+) + pyruvate + D-glyceraldehyde 3-phosphate <-> CO(2) + 1-deoxy-D-xylulose 5-phosphate(2-)  (intracellular)
   Genes: SPAB_03161 or MetaCyc_GH9O_3154_MONOMER
   KEGG R05636

3. 1-Deoxy-D-xylulose-5-phosphate isomeroreductase (MNXR1818_i), EC 1.1.1.267
   H(+) + NADPH + 1-deoxy-D-xylulose 5-phosphate(2-) <-> 2-C-methyl-D-erythritol 4-phosphate(2-) + NADP(+)  (intracellular)
   Genes: SPAB_00282 or MetaCyc_GH9O_281_MONOMER
   KEGG R05688

4. CTP: 2-C-Methyl-D-erythritol 4-phosphate cytidylyltransferase (MNXR3483_i), EC 2.7.7.60
   H(+) + diphosphate(3-) + 4-CDP-2-C-methyl-D-erythritol(2-) <-> H(+) + 2-C-methyl-D-erythritol 4-phosphate(2-) + CTP(3-)  (intracellular)
   Genes: SPAB_03644 or MetaCyc_GH9O_3635_MONOMER
   KEGG R05633

5. dimethyallyl diphosphate:NADP+ oxidoreductase (MNXR57608_i), EC 1.17.1.2
   Dimethylallyl diphosphate + H2O + NADP(+) <-> H(+) + NADPH + 1-hydroxy-2-methyl-2-(E)-butenyl 4-diphosphate  (intracellular)
   Genes: SPAB_00059 or MetaCyc_GH9O_58_MONOMER
   KEGG R07219

6. (E)-4-hydroxy-3-methylbut-2-en-1-yl-diphosphate:oxidized ferredoxin oxidoreductase (hydrating) (MNXR57061_i), EC 1.17.7.1
   H(+) + 2-C-methyl-D-erythritol 2,4-cyclic diphosphate(2-) + 2 reduced ferredoxin <-> 2 oxidized ferredoxin + H2O + 1-hydroxy-2-methyl-2-(E)-butenyl 4-diphosphate  (intracellular)
   Genes: SPAB_00417 or MetaCyc_GH9O_415_MONOMER
   KEGG R08689

7. R08210 (MNXR55241_i), EC 1.17.1.2
   Dimethylallyl diphosphate + H2O + NAD(+) <-> H(+) + NADH(2-) + 1-hydroxy-2-methyl-2-(E)-butenyl 4-diphosphate  (intracellular)
   Genes: SPAB_00059
   KEGG R08210

8. isopentenyl-diphosphate:NAD(P)+ oxidoreductase (MNXR57060_i), EC 1.17.1.2
   H2O + NADP(+) + Isopentenyl diphosphate <-> H(+) + NADPH + 1-hydroxy-2-methyl-2-(E)-butenyl 4-diphosphate  (intracellular)
   Genes: SPAB_00059 or MetaCyc_GH9O_58_MONOMER
   KEGG R05884

9. isopentenyl-diphosphate:NAD+ oxidoreductase (MNXR55660_i), EC 1.17.1.2
   H2O + NAD(+) + Isopentenyl diphosphate <-> H(+) + NADH(2-) + 1-hydroxy-2-methyl-2-(E)-butenyl 4-diphosphate  (intracellular)
   Genes: SPAB_00059
   KEGG R08209

10. ATP:4-(Cytidine 5'-diphospho)-2-C-methyl-D-erythritol 2-phosphotransferase (MNXR1102_i), EC 2.7.1.148
   H(+) + 4-CDP-2-C-methyl-D-erythritol 2-phosphate + ADP <-> 4-CDP-2-C-methyl-D-erythritol(2-) + ATP  (intracellular)
   Genes: SPAB_01449 or MetaCyc_GH9O_1447_MONOMER
   KEGG R05634

11. 2-Phospho-4-(cytidine 5'-diphospho)-2-C-methyl-D-erythritol CMP-lyase (cyclizing) (MNXR3474_i), EC 4.6.1.12
   4-CDP-2-C-methyl-D-erythritol 2-phosphate <-> 2-C-methyl-D-erythritol 2,4-cyclic diphosphate(2-) + CMP  (intracellular)
   Genes: SPAB_03643 or MetaCyc_GH9O_3634_MONOMER
   KEGG R05637

12. Isopentenyl-diphosphate delta3-delta2-isomerase (MNXR55657_i), EC 5.3.3.2
   Dimethylallyl diphosphate <-> Isopentenyl diphosphate  (intracellular)
   Genes: SPAB_03786 or MetaCyc_GH9O_3776_MONOMER
   KEGG R01123

13. GPPSYN-RXN (MNXR55238_i), EC 2.5.1.1, 2.5.1.10, 2.5.1.29
   Dimethylallyl diphosphate + Isopentenyl diphosphate <-> Geranyl diphosphate + diphosphate(3-)  (intracellular)
   Genes: SPAB_03160 or MetaCyc_GH9O_3153_MONOMER
   KEGG R01658

14. Geranyl-diphosphate:isopentenyl-diphosphate geranyltrans-transferase (MNXR55607_i), EC 2.5.1.1, 2.5.1.10, 2.5.1.29
   Geranyl diphosphate + Isopentenyl diphosphate <-> diphosphate(3-) + Farnesyl diphosphate  (intracellular)
   Genes: SPAB_03160 or MetaCyc_GH9O_3153_MONOMER
   KEGG R02003

15. (2E,6E)-farnesyl-diphosphate:isopentenyl-diphosphate cistransferase (adding 8 isopentenyl units) (MNXR55990_i), EC 2.5.1.31
   Farnesyl diphosphate + 8 Isopentenyl diphosphate <-> 8 diphosphate(3-) + Undecaprenyl diphosphate  (intracellular)
   Genes: SPAB_00284 or MetaCyc_GH9O_283_MONOMER
   KEGG R06447

16. (2E,6E)-farnesyl-diphosphate:isopentenyl-diphosphate farnesyltranstransferase (adding 5 isopentenyl units) (MNXR55805_i), EC 2.5.1.90
   Farnesyl diphosphate + 5 Isopentenyl diphosphate <-> 5 diphosphate(3-) + all-trans-Octaprenyl diphosphate  (intracellular)
   Genes: SPAB_04122 or MetaCyc_GH9O_4112_MONOMER
   KEGG R09248

Genes: SPAB_03759, SPAB_03161, MetaCyc_GH9O_3154_MONOMER, SPAB_00282, MetaCyc_GH9O_281_MONOMER, SPAB_03644, MetaCyc_GH9O_3635_MONOMER, SPAB_01449, MetaCyc_GH9O_1447_MONOMER, SPAB_03643, MetaCyc_GH9O_3634_MONOMER, SPAB_00417, MetaCyc_GH9O_415_MONOMER, SPAB_00059, MetaCyc_GH9O_58_MONOMER, SPAB_03786, MetaCyc_GH9O_3776_MONOMER, SPAB_03160, MetaCyc_GH9O_3153_MONOMER, SPAB_00284, MetaCyc_GH9O_283_MONOMER, SPAB_04122, MetaCyc_GH9O_4112_MONOMER